Metabolic pathways - Caulobacter sp. K31 (part 1 of 8)
KEGG pathway cak01100
Organism: Caulobacter sp. K31 (Prokaryotes > Bacteria > Alphaproteobacteria > Caulobacter)
The steps and any description are KEGG's general ones. This genome's genes are matched to them by orthology.
Class: Pathway map

Fatty acid biosynthesis, elongation (module M00083, complete in this genome)
Step 1: Acetyl-[acyl-carrier protein] + Malonyl-[acyl-carrier protein] <=> Acetoacetyl-[acp]. Acetyl-[acyl-carrier protein] + Malonyl-[acyl-carrier protein] <=> Acetoacetyl-[acp] + CO2 + Acyl-carrier protein (R04355, EC 2.3.1.179, 2.3.1.41). Catalysed by 3-oxoacyl-[acyl-carrier-protein] synthase I: Caul_5061; 3-oxoacyl-[acyl-carrier-protein] synthase II: Caul_2520.
Step 2: Acetoacetyl-[acp] <=> (3R)-3-Hydroxybutanoyl-[acyl-carrier protein]. (3R)-3-Hydroxybutanoyl-[acyl-carrier protein] + NADP+ <=> Acetoacetyl-[acp] + NADPH + H+ (R04533, EC 1.1.1.100). Catalysed by 3-oxoacyl-[acyl-carrier protein] reductase: Caul_0440, Caul_0577, Caul_0993, Caul_1370, Caul_1887, Caul_1891, Caul_2518, Caul_2720, Caul_5117.
Step 3: (3R)-3-Hydroxybutanoyl-[acyl-carrier protein] <=> But-2-enoyl-[acyl-carrier protein]. (3R)-3-Hydroxybutanoyl-[acyl-carrier protein] <=> But-2-enoyl-[acyl-carrier protein] + H2O (R04428, EC 4.2.1.59). Catalysed by 3-hydroxyacyl-[acyl-carrier protein] dehydratase / trans-2-decenoyl-[acyl-carrier protein] isomerase: Caul_5060; 3-hydroxyacyl-[acyl-carrier-protein] dehydratase: Caul_2794.
Step 4: But-2-enoyl-[acyl-carrier protein] <=> Butyryl-[acp]. Butyryl-[acp] + NAD+ <=> But-2-enoyl-[acyl-carrier protein] + NADH + H+ (R04429, EC 1.3.1.9). Catalysed by enoyl-[acyl-carrier protein] reductase I: Caul_5064; enoyl-[acyl-carrier protein] reductase II: Caul_3064, Caul_4414. Alternatively: Butyryl-[acp] + NADP+ <=> But-2-enoyl-[acyl-carrier protein] + NADPH + H+ (R04430, EC 1.3.1.10). Catalysed by enoyl-[acyl-carrier protein] reductase I: Caul_5064.
Step 5: Butyryl-[acp] + Malonyl-[acyl-carrier protein] <=> 3-Oxohexanoyl-[acp]. Butyryl-[acp] + Malonyl-[acyl-carrier protein] <=> 3-Oxohexanoyl-[acp] + CO2 + Acyl-carrier protein (R04952, EC 2.3.1.179, 2.3.1.41). Catalysed by 3-oxoacyl-[acyl-carrier-protein] synthase I: Caul_5061; 3-oxoacyl-[acyl-carrier-protein] synthase II: Caul_2520.
Step 6: 3-Oxohexanoyl-[acp] <=> (3R)-3-Hydroxyhexanoyl-[acyl-carrier protein]. (3R)-3-Hydroxyhexanoyl-[acyl-carrier protein] + NADP+ <=> 3-Oxohexanoyl-[acp] + NADPH + H+ (R04953, EC 1.1.1.100). Catalysed by 3-oxoacyl-[acyl-carrier protein] reductase: Caul_0440, Caul_0577, Caul_0993, Caul_1370, Caul_1887, Caul_1891, Caul_2518, Caul_2720, Caul_5117.
Step 7: (3R)-3-Hydroxyhexanoyl-[acyl-carrier protein] <=> trans-Hex-2-enoyl-[acp]. (3R)-3-Hydroxyhexanoyl-[acyl-carrier protein] <=> trans-Hex-2-enoyl-[acp] + H2O (R04954, EC 4.2.1.59). Catalysed by 3-hydroxyacyl-[acyl-carrier protein] dehydratase / trans-2-decenoyl-[acyl-carrier protein] isomerase: Caul_5060; 3-hydroxyacyl-[acyl-carrier-protein] dehydratase: Caul_2794.
Step 8: trans-Hex-2-enoyl-[acp] <=> Hexanoyl-[acp]. Hexanoyl-[acp] + NAD+ <=> trans-Hex-2-enoyl-[acp] + NADH + H+ (R04955, EC 1.3.1.9). Catalysed by enoyl-[acyl-carrier protein] reductase I: Caul_5064; enoyl-[acyl-carrier protein] reductase II: Caul_3064, Caul_4414. Alternatively: Hexanoyl-[acp] + NADP+ <=> trans-Hex-2-enoyl-[acp] + NADPH + H+ (R04956, EC 1.3.1.10). Catalysed by enoyl-[acyl-carrier protein] reductase I: Caul_5064.
Step 9: Hexanoyl-[acp] + Malonyl-[acyl-carrier protein] <=> 3-Oxooctanoyl-[acp]. Hexanoyl-[acp] + Malonyl-[acyl-carrier protein] <=> 3-Oxooctanoyl-[acp] + CO2 + Acyl-carrier protein (R04957, EC 2.3.1.179, 2.3.1.41). Catalysed by 3-oxoacyl-[acyl-carrier-protein] synthase I: Caul_5061; 3-oxoacyl-[acyl-carrier-protein] synthase II: Caul_2520.
Step 10: 3-Oxooctanoyl-[acp] <=> (3R)-3-Hydroxyoctanoyl-[acyl-carrier protein]. (3R)-3-Hydroxyoctanoyl-[acyl-carrier protein] + NADP+ <=> 3-Oxooctanoyl-[acp] + NADPH + H+ (R04536, EC 1.1.1.100). Catalysed by 3-oxoacyl-[acyl-carrier protein] reductase: Caul_0440, Caul_0577, Caul_0993, Caul_1370, Caul_1887, Caul_1891, Caul_2518, Caul_2720, Caul_5117.
Step 11: (3R)-3-Hydroxyoctanoyl-[acyl-carrier protein] <=> trans-Oct-2-enoyl-[acp]. (3R)-3-Hydroxyoctanoyl-[acyl-carrier protein] <=> trans-Oct-2-enoyl-[acp] + H2O (R04537, EC 4.2.1.59). Catalysed by 3-hydroxyacyl-[acyl-carrier protein] dehydratase / trans-2-decenoyl-[acyl-carrier protein] isomerase: Caul_5060; 3-hydroxyacyl-[acyl-carrier-protein] dehydratase: Caul_2794.
Step 12: trans-Oct-2-enoyl-[acp] <=> Octanoyl-[acp]. Octanoyl-[acp] + NAD+ <=> trans-Oct-2-enoyl-[acp] + NADH + H+ (R04958, EC 1.3.1.9). Catalysed by enoyl-[acyl-carrier protein] reductase I: Caul_5064; enoyl-[acyl-carrier protein] reductase II: Caul_3064, Caul_4414. Alternatively: Octanoyl-[acp] + NADP+ <=> trans-Oct-2-enoyl-[acp] + NADPH + H+ (R04959, EC 1.3.1.10). Catalysed by enoyl-[acyl-carrier protein] reductase I: Caul_5064.
Step 13: Octanoyl-[acp] + Malonyl-[acyl-carrier protein] <=> 3-Oxodecanoyl-[acp]. Octanoyl-[acp] + Malonyl-[acyl-carrier protein] <=> 3-Oxodecanoyl-[acp] + CO2 + Acyl-carrier protein (R04960, EC 2.3.1.179, 2.3.1.41). Catalysed by 3-oxoacyl-[acyl-carrier-protein] synthase I: Caul_5061; 3-oxoacyl-[acyl-carrier-protein] synthase II: Caul_2520.
Step 14: 3-Oxodecanoyl-[acp] <=> (3R)-3-Hydroxydecanoyl-[acyl-carrier protein]. (3R)-3-Hydroxydecanoyl-[acyl-carrier protein] + NADP+ <=> 3-Oxodecanoyl-[acp] + NADPH (R04534, EC 1.1.1.100). Catalysed by 3-oxoacyl-[acyl-carrier protein] reductase: Caul_0440, Caul_0577, Caul_0993, Caul_1370, Caul_1887, Caul_1891, Caul_2518, Caul_2720, Caul_5117.
Step 15: (3R)-3-Hydroxydecanoyl-[acyl-carrier protein] <=> trans-Dec-2-enoyl-[acp]. (3R)-3-Hydroxydecanoyl-[acyl-carrier protein] <=> trans-Dec-2-enoyl-[acp] + H2O (R04535, EC 4.2.1.59). Catalysed by 3-hydroxyacyl-[acyl-carrier protein] dehydratase / trans-2-decenoyl-[acyl-carrier protein] isomerase: Caul_5060; 3-hydroxyacyl-[acyl-carrier-protein] dehydratase: Caul_2794.
Step 16: trans-Dec-2-enoyl-[acp] <=> Decanoyl-[acp]. Decanoyl-[acp] + NAD+ <=> trans-Dec-2-enoyl-[acp] + NADH + H+ (R04961, EC 1.3.1.9). Catalysed by enoyl-[acyl-carrier protein] reductase I: Caul_5064; enoyl-[acyl-carrier protein] reductase II: Caul_3064, Caul_4414. Alternatively: Decanoyl-[acp] + NADP+ <=> trans-Dec-2-enoyl-[acp] + NADPH + H+ (R04962, EC 1.3.1.10). Catalysed by enoyl-[acyl-carrier protein] reductase I: Caul_5064.
Step 17: Decanoyl-[acp] + Malonyl-[acyl-carrier protein] <=> 3-Oxododecanoyl-[acp]. Decanoyl-[acp] + Malonyl-[acyl-carrier protein] <=> 3-Oxododecanoyl-[acp] + CO2 + Acyl-carrier protein (R04963, EC 2.3.1.179, 2.3.1.41). Catalysed by 3-oxoacyl-[acyl-carrier-protein] synthase I: Caul_5061; 3-oxoacyl-[acyl-carrier-protein] synthase II: Caul_2520.
Step 18: 3-Oxododecanoyl-[acp] <=> (3R)-3-Hydroxydodecanoyl-[acyl-carrier protein]. (3R)-3-Hydroxydodecanoyl-[acyl-carrier protein] + NADP+ <=> 3-Oxododecanoyl-[acp] + NADPH + H+ (R04964, EC 1.1.1.100). Catalysed by 3-oxoacyl-[acyl-carrier protein] reductase: Caul_0440, Caul_0577, Caul_0993, Caul_1370, Caul_1887, Caul_1891, Caul_2518, Caul_2720, Caul_5117.
Step 19: (3R)-3-Hydroxydodecanoyl-[acyl-carrier protein] <=> trans-Dodec-2-enoyl-[acp]. (3R)-3-Hydroxydodecanoyl-[acyl-carrier protein] <=> trans-Dodec-2-enoyl-[acp] + H2O (R04965, EC 4.2.1.59). Catalysed by 3-hydroxyacyl-[acyl-carrier protein] dehydratase / trans-2-decenoyl-[acyl-carrier protein] isomerase: Caul_5060; 3-hydroxyacyl-[acyl-carrier-protein] dehydratase: Caul_2794.
Step 20: trans-Dodec-2-enoyl-[acp] <=> Dodecanoyl-[acyl-carrier protein]. Dodecanoyl-[acyl-carrier protein] + NAD+ <=> trans-Dodec-2-enoyl-[acp] + NADH + H+ (R04724, EC 1.3.1.9). Catalysed by enoyl-[acyl-carrier protein] reductase I: Caul_5064; enoyl-[acyl-carrier protein] reductase II: Caul_3064, Caul_4414. Alternatively: Dodecanoyl-[acyl-carrier protein] + NADP+ <=> trans-Dodec-2-enoyl-[acp] + NADPH + H+ (R04725, EC 1.3.1.10). Catalysed by enoyl-[acyl-carrier protein] reductase I: Caul_5064.
Step 21: Dodecanoyl-[acyl-carrier protein] + Malonyl-[acyl-carrier protein] <=> 3-Oxotetradecanoyl-[acp]. Dodecanoyl-[acyl-carrier protein] + Malonyl-[acyl-carrier protein] <=> 3-Oxotetradecanoyl-[acp] + CO2 + Acyl-carrier protein (R04726, EC 2.3.1.179, 2.3.1.41). Catalysed by 3-oxoacyl-[acyl-carrier-protein] synthase I: Caul_5061; 3-oxoacyl-[acyl-carrier-protein] synthase II: Caul_2520.
Step 22: 3-Oxotetradecanoyl-[acp] <=> (3R)-3-Hydroxytetradecanoyl-[acyl-carrier protein]. (3R)-3-Hydroxytetradecanoyl-[acyl-carrier protein] + NADP+ <=> 3-Oxotetradecanoyl-[acp] + NADPH + H+ (R04566, EC 1.1.1.100). Catalysed by 3-oxoacyl-[acyl-carrier protein] reductase: Caul_0440, Caul_0577, Caul_0993, Caul_1370, Caul_1887, Caul_1891, Caul_2518, Caul_2720, Caul_5117.
Step 23: (3R)-3-Hydroxytetradecanoyl-[acyl-carrier protein] <=> trans-Tetradec-2-enoyl-[acp]. (3R)-3-Hydroxytetradecanoyl-[acyl-carrier protein] <=> trans-Tetradec-2-enoyl-[acp] + H2O (R04568, EC 4.2.1.59). Catalysed by 3-hydroxyacyl-[acyl-carrier protein] dehydratase / trans-2-decenoyl-[acyl-carrier protein] isomerase: Caul_5060; 3-hydroxyacyl-[acyl-carrier-protein] dehydratase: Caul_2794.
Step 24: trans-Tetradec-2-enoyl-[acp] <=> Tetradecanoyl-[acp]. Tetradecanoyl-[acp] + NAD+ <=> trans-Tetradec-2-enoyl-[acp] + NADH + H+ (R04966, EC 1.3.1.9). Catalysed by enoyl-[acyl-carrier protein] reductase I: Caul_5064; enoyl-[acyl-carrier protein] reductase II: Caul_3064, Caul_4414. Alternatively: Tetradecanoyl-[acp] + NADP+ <=> trans-Tetradec-2-enoyl-[acp] + NADPH + H+ (R04967, EC 1.3.1.10). Catalysed by enoyl-[acyl-carrier protein] reductase I: Caul_5064.
Step 25: Tetradecanoyl-[acp] + Malonyl-[acyl-carrier protein] <=> 3-Oxohexadecanoyl-[acp]. Tetradecanoyl-[acp] + Malonyl-[acyl-carrier protein] <=> 3-Oxohexadecanoyl-[acp] + CO2 + Acyl-carrier protein (R04968, EC 2.3.1.179, 2.3.1.41). Catalysed by 3-oxoacyl-[acyl-carrier-protein] synthase I: Caul_5061; 3-oxoacyl-[acyl-carrier-protein] synthase II: Caul_2520.
Step 26: 3-Oxohexadecanoyl-[acp] <=> (3R)-3-Hydroxypalmitoyl-[acyl-carrier protein]. (3R)-3-Hydroxypalmitoyl-[acyl-carrier protein] + NADP+ <=> 3-Oxohexadecanoyl-[acp] + NADPH + H+ (R04543, EC 1.1.1.100). Catalysed by 3-oxoacyl-[acyl-carrier protein] reductase: Caul_0440, Caul_0577, Caul_0993, Caul_1370, Caul_1887, Caul_1891, Caul_2518, Caul_2720, Caul_5117.
Step 27: (3R)-3-Hydroxypalmitoyl-[acyl-carrier protein] <=> trans-Hexadec-2-enoyl-[acp]. (3R)-3-Hydroxypalmitoyl-[acyl-carrier protein] <=> trans-Hexadec-2-enoyl-[acp] + H2O (R04544, EC 4.2.1.59). Catalysed by 3-hydroxyacyl-[acyl-carrier protein] dehydratase / trans-2-decenoyl-[acyl-carrier protein] isomerase: Caul_5060; 3-hydroxyacyl-[acyl-carrier-protein] dehydratase: Caul_2794.
Step 28: trans-Hexadec-2-enoyl-[acp] <=> Hexadecanoyl-[acp]. Hexadecanoyl-[acp] + NAD+ <=> trans-Hexadec-2-enoyl-[acp] + NADH + H+ (R04969, EC 1.3.1.9). Catalysed by enoyl-[acyl-carrier protein] reductase I: Caul_5064; enoyl-[acyl-carrier protein] reductase II: Caul_3064, Caul_4414. Alternatively: Hexadecanoyl-[acp] + NADP+ <=> trans-Hexadec-2-enoyl-[acp] + NADPH + H+ (R04970, EC 1.3.1.10). Catalysed by enoyl-[acyl-carrier protein] reductase I: Caul_5064.

beta-Oxidation (module M00087, complete in this genome)
Step 1: Palmitoyl-CoA <=> trans-Hexadec-2-enoyl-CoA. Palmitoyl-CoA + FAD <=> trans-Hexadec-2-enoyl-CoA + FADH2 (R01279, EC 1.3.8.7, 1.3.8.8). Catalysed by acyl-CoA dehydrogenase: Caul_0446, Caul_1886, Caul_1894, Caul_3576, Caul_3873, Caul_4071, Caul_4745; long-chain-acyl-CoA dehydrogenase: Caul_0130, Caul_1892.
Step 2: trans-Hexadec-2-enoyl-CoA <=> (S)-3-Hydroxyhexadecanoyl-CoA. (S)-3-Hydroxyhexadecanoyl-CoA <=> trans-Hexadec-2-enoyl-CoA + H2O (R04738, EC 4.2.1.17). Catalysed by 3-hydroxyacyl-CoA dehydrogenase / enoyl-CoA hydratase / 3-hydroxybutyryl-CoA epimerase: Caul_0125.
Step 3: (S)-3-Hydroxyhexadecanoyl-CoA <=> 3-Oxopalmitoyl-CoA. (S)-3-Hydroxyhexadecanoyl-CoA + NAD+ <=> 3-Oxopalmitoyl-CoA + NADH + H+ (R04737, EC 1.1.1.35). Catalysed by 3-hydroxyacyl-CoA dehydrogenase / enoyl-CoA hydratase / 3-hydroxybutyryl-CoA epimerase: Caul_0125; 3-hydroxyacyl-CoA dehydrogenase: Caul_0813.
Step 4: 3-Oxopalmitoyl-CoA <=> Tetradecanoyl-CoA + Acetyl-CoA. Tetradecanoyl-CoA + Acetyl-CoA <=> CoA + 3-Oxopalmitoyl-CoA (R03991, EC 2.3.1.16). Catalysed by acetyl-CoA acyltransferase: Caul_1897, Caul_5088.
Step 5: Tetradecanoyl-CoA <=> trans-Tetradec-2-enoyl-CoA. Tetradecanoyl-CoA + FAD <=> trans-Tetradec-2-enoyl-CoA + FADH2 (R03990, EC 1.3.8.7, 1.3.8.8). Catalysed by acyl-CoA dehydrogenase: Caul_0446, Caul_1886, Caul_1894, Caul_3576, Caul_3873, Caul_4071, Caul_4745; long-chain-acyl-CoA dehydrogenase: Caul_0130, Caul_1892.
Step 6: trans-Tetradec-2-enoyl-CoA <=> (S)-3-Hydroxytetradecanoyl-CoA. (S)-3-Hydroxytetradecanoyl-CoA <=> trans-Tetradec-2-enoyl-CoA + H2O (R04740, EC 4.2.1.17). Catalysed by 3-hydroxyacyl-CoA dehydrogenase / enoyl-CoA hydratase / 3-hydroxybutyryl-CoA epimerase: Caul_0125.
Step 7: (S)-3-Hydroxytetradecanoyl-CoA <=> 3-Oxotetradecanoyl-CoA. (S)-3-Hydroxytetradecanoyl-CoA + NAD+ <=> 3-Oxotetradecanoyl-CoA + NADH (R04739, EC 1.1.1.35). Catalysed by 3-hydroxyacyl-CoA dehydrogenase / enoyl-CoA hydratase / 3-hydroxybutyryl-CoA epimerase: Caul_0125; 3-hydroxyacyl-CoA dehydrogenase: Caul_0813.
Step 8: 3-Oxotetradecanoyl-CoA <=> Lauroyl-CoA + Acetyl-CoA. Lauroyl-CoA + Acetyl-CoA <=> CoA + 3-Oxotetradecanoyl-CoA (R03858, EC 2.3.1.16). Catalysed by acetyl-CoA acyltransferase: Caul_1897, Caul_5088.
Step 9: Lauroyl-CoA <=> 2-trans-Dodecenoyl-CoA. Lauroyl-CoA + FAD <=> 2-trans-Dodecenoyl-CoA + FADH2 (R03857, EC 1.3.8.7, 1.3.8.8). Catalysed by acyl-CoA dehydrogenase: Caul_0446, Caul_1886, Caul_1894, Caul_3576, Caul_3873, Caul_4071, Caul_4745; long-chain-acyl-CoA dehydrogenase: Caul_0130, Caul_1892.
Step 10: 2-trans-Dodecenoyl-CoA <=> (S)-3-Hydroxydodecanoyl-CoA. (S)-3-Hydroxydodecanoyl-CoA <=> 2-trans-Dodecenoyl-CoA + H2O (R04170, EC 4.2.1.17). Catalysed by 3-hydroxyacyl-CoA dehydrogenase / enoyl-CoA hydratase / 3-hydroxybutyryl-CoA epimerase: Caul_0125.
Step 11: (S)-3-Hydroxydodecanoyl-CoA <=> 3-Oxododecanoyl-CoA. (S)-3-Hydroxydodecanoyl-CoA + NAD+ <=> 3-Oxododecanoyl-CoA + NADH + H+ (R04741, EC 1.1.1.35). Catalysed by 3-hydroxyacyl-CoA dehydrogenase / enoyl-CoA hydratase / 3-hydroxybutyryl-CoA epimerase: Caul_0125; 3-hydroxyacyl-CoA dehydrogenase: Caul_0813.
Step 12: 3-Oxododecanoyl-CoA <=> Decanoyl-CoA + Acetyl-CoA. Decanoyl-CoA + Acetyl-CoA <=> CoA + 3-Oxododecanoyl-CoA (R04742, EC 2.3.1.16). Catalysed by acetyl-CoA acyltransferase: Caul_1897, Caul_5088.
Step 13: Decanoyl-CoA <=> trans-Dec-2-enoyl-CoA. Decanoyl-CoA + FAD <=> trans-Dec-2-enoyl-CoA + FADH2 (R04754, EC 1.3.8.7, 1.3.8.8). Catalysed by acyl-CoA dehydrogenase: Caul_0446, Caul_1886, Caul_1894, Caul_3576, Caul_3873, Caul_4071, Caul_4745; long-chain-acyl-CoA dehydrogenase: Caul_0130, Caul_1892.
Step 14: trans-Dec-2-enoyl-CoA <=> (S)-Hydroxydecanoyl-CoA. (S)-Hydroxydecanoyl-CoA <=> trans-Dec-2-enoyl-CoA + H2O (R04744, EC 4.2.1.17). Catalysed by 3-hydroxyacyl-CoA dehydrogenase / enoyl-CoA hydratase / 3-hydroxybutyryl-CoA epimerase: Caul_0125.
Step 15: (S)-Hydroxydecanoyl-CoA <=> 3-Oxodecanoyl-CoA. (S)-Hydroxydecanoyl-CoA + NAD+ <=> 3-Oxodecanoyl-CoA + NADH + H+ (R04743, EC 1.1.1.35). Catalysed by 3-hydroxyacyl-CoA dehydrogenase: Caul_0813.
Step 16: 3-Oxodecanoyl-CoA <=> Octanoyl-CoA + Acetyl-CoA. Octanoyl-CoA + Acetyl-CoA <=> CoA + 3-Oxodecanoyl-CoA (R03778, EC 2.3.1.16). Catalysed by acetyl-CoA acyltransferase: Caul_1897, Caul_5088.
Step 17: Octanoyl-CoA <=> trans-Oct-2-enoyl-CoA. Octanoyl-CoA + FAD <=> trans-Oct-2-enoyl-CoA + FADH2 (R03777, EC 1.3.8.7, 1.3.8.8). Catalysed by acyl-CoA dehydrogenase: Caul_0446, Caul_1886, Caul_1894, Caul_3576, Caul_3873, Caul_4071, Caul_4745; long-chain-acyl-CoA dehydrogenase: Caul_0130, Caul_1892.
Step 18: trans-Oct-2-enoyl-CoA <=> (S)-3-Hydroxyoctanoyl-CoA. (S)-3-Hydroxyoctanoyl-CoA <=> trans-Oct-2-enoyl-CoA + H2O (R04746, EC 4.2.1.17). Catalysed by 3-hydroxyacyl-CoA dehydrogenase / enoyl-CoA hydratase / 3-hydroxybutyryl-CoA epimerase: Caul_0125.
Step 19: (S)-3-Hydroxyoctanoyl-CoA <=> 3-Oxooctanoyl-CoA. (S)-3-Hydroxyoctanoyl-CoA + NAD+ <=> 3-Oxooctanoyl-CoA + NADH + H+ (R04745, EC 1.1.1.35). Catalysed by 3-hydroxyacyl-CoA dehydrogenase / enoyl-CoA hydratase / 3-hydroxybutyryl-CoA epimerase: Caul_0125; 3-hydroxyacyl-CoA dehydrogenase: Caul_0813.
Step 20: 3-Oxooctanoyl-CoA <=> Hexanoyl-CoA + Acetyl-CoA. Hexanoyl-CoA + Acetyl-CoA <=> CoA + 3-Oxooctanoyl-CoA (R04747, EC 2.3.1.16). Catalysed by acetyl-CoA acyltransferase: Caul_1897, Caul_5088.
Step 21: Hexanoyl-CoA <=> trans-Hex-2-enoyl-CoA. Hexanoyl-CoA + FAD <=> trans-Hex-2-enoyl-CoA + FADH2 (R04751, EC 1.3.8.7, 1.3.8.8). Catalysed by acyl-CoA dehydrogenase: Caul_0446, Caul_1886, Caul_1894, Caul_3576, Caul_3873, Caul_4071, Caul_4745; long-chain-acyl-CoA dehydrogenase: Caul_0130, Caul_1892.
Step 22: trans-Hex-2-enoyl-CoA <=> (S)-Hydroxyhexanoyl-CoA. (S)-Hydroxyhexanoyl-CoA <=> trans-Hex-2-enoyl-CoA + H2O (R04749, EC 4.2.1.17). Catalysed by 3-hydroxyacyl-CoA dehydrogenase / enoyl-CoA hydratase / 3-hydroxybutyryl-CoA epimerase: Caul_0125.
Step 23: (S)-Hydroxyhexanoyl-CoA <=> 3-Oxohexanoyl-CoA. (S)-Hydroxyhexanoyl-CoA + NAD+ <=> 3-Oxohexanoyl-CoA + NADH + H+ (R04748, EC 1.1.1.35). Catalysed by 3-hydroxyacyl-CoA dehydrogenase / enoyl-CoA hydratase / 3-hydroxybutyryl-CoA epimerase: Caul_0125; 3-hydroxyacyl-CoA dehydrogenase: Caul_0813.
Step 24: 3-Oxohexanoyl-CoA <=> Butanoyl-CoA + Acetyl-CoA. Acetyl-CoA + Butanoyl-CoA <=> CoA + 3-Oxohexanoyl-CoA (R01177, EC 2.3.1.16, 2.3.1.9). Catalysed by acetyl-CoA C-acetyltransferase: Caul_0126, Caul_1001, Caul_1270, Caul_1696, Caul_1953, Caul_2916, Caul_3239, Caul_3311, Caul_3619, Caul_4010, Caul_4515, Caul_4519, Caul_4752, Caul_5144; acetyl-CoA acyltransferase: Caul_1897, Caul_5088.
Step 25: Butanoyl-CoA <=> Crotonoyl-CoA. Butanoyl-CoA + FAD <=> FADH2 + Crotonoyl-CoA (R01175, EC 1.3.8.7). Catalysed by acyl-CoA dehydrogenase: Caul_0446, Caul_1886, Caul_1894, Caul_3576, Caul_3873, Caul_4071, Caul_4745.
Step 26: Crotonoyl-CoA <=> (S)-3-Hydroxybutanoyl-CoA. (S)-3-Hydroxybutanoyl-CoA <=> Crotonoyl-CoA + H2O (R03026, EC 4.2.1.150, 4.2.1.17). Catalysed by short-chain-enoyl-CoA hydratase: Caul_1068; 3-hydroxyacyl-CoA dehydrogenase / enoyl-CoA hydratase / 3-hydroxybutyryl-CoA epimerase: Caul_0125.
Step 27: (S)-3-Hydroxybutanoyl-CoA <=> Acetoacetyl-CoA. (S)-3-Hydroxybutanoyl-CoA + NAD+ <=> Acetoacetyl-CoA + NADH + H+ (R01975, EC 1.1.1.35). Catalysed by 3-hydroxyacyl-CoA dehydrogenase / enoyl-CoA hydratase / 3-hydroxybutyryl-CoA epimerase: Caul_0125; 3-hydroxyacyl-CoA dehydrogenase: Caul_0813.
Step 28: Acetoacetyl-CoA <=> Acetyl-CoA. 2 Acetyl-CoA <=> CoA + Acetoacetyl-CoA (R00238, EC 2.3.1.16, 2.3.1.9). Catalysed by acetyl-CoA C-acetyltransferase: Caul_0126, Caul_1001, Caul_1270, Caul_1696, Caul_1953, Caul_2916, Caul_3239, Caul_3311, Caul_3619, Caul_4010, Caul_4515, Caul_4519, Caul_4752, Caul_5144; acetyl-CoA acyltransferase: Caul_1897, Caul_5088.

Citrate cycle (TCA cycle, Krebs cycle) (module M00009, complete in this genome)
Step 1: Acetyl-CoA + Oxaloacetate <=> Citrate. Citrate + CoA <=> Acetyl-CoA + H2O + Oxaloacetate (R00351, EC 2.3.3.1). Catalysed by citrate synthase: Caul_0483, Caul_2787, Caul_4948, Caul_4949.
Step 2: Citrate <=> Isocitrate. Citrate <=> cis-Aconitate + H2O (R01325, EC 4.2.1.3). Catalysed by aconitate hydratase: Caul_4990. Then: Isocitrate <=> cis-Aconitate + H2O (R01900, EC 4.2.1.3). Catalysed by aconitate hydratase: Caul_4990. Alternatively: Citrate <=> Isocitrate (R01324, EC 4.2.1.3). Catalysed by aconitate hydratase: Caul_4990.
Step 3: Isocitrate <=> 2-Oxoglutarate. Isocitrate + NADP+ <=> Oxalosuccinate + NADPH + H+ (R01899, EC 1.1.1.42). Catalysed by isocitrate dehydrogenase: Caul_3527. Then: Oxalosuccinate <=> 2-Oxoglutarate + CO2 (R00268, EC 1.1.1.42). Catalysed by isocitrate dehydrogenase: Caul_3527. Alternatively: Isocitrate + NADP+ <=> 2-Oxoglutarate + CO2 + NADPH + H+ (R00267, EC 1.1.1.42). Catalysed by isocitrate dehydrogenase: Caul_3527.
Step 4: 2-Oxoglutarate + Enzyme N6-(lipoyl)lysine => [Dihydrolipoyllysine-residue succinyltransferase] S-succinyldihydrolipoyllysine. 2-Oxoglutarate + Thiamin diphosphate <=> 3-Carboxy-1-hydroxypropyl-ThPP + CO2 (R00621, EC 1.2.4.2). Catalysed by 2-oxoglutarate dehydrogenase E1 component: Caul_0231. Then: 3-Carboxy-1-hydroxypropyl-ThPP + Enzyme N6-(lipoyl)lysine <=> [Dihydrolipoyllysine-residue succinyltransferase] S-succinyldihydrolipoyllysine + Thiamin diphosphate (R03316, EC 1.2.4.2). Catalysed by 2-oxoglutarate dehydrogenase E1 component: Caul_0231. Alternatively: 2-Oxoglutarate + Enzyme N6-(lipoyl)lysine <=> [Dihydrolipoyllysine-residue succinyltransferase] S-succinyldihydrolipoyllysine + CO2 (R01700, EC 1.2.4.2). Catalysed by 2-oxoglutarate dehydrogenase E1 component: Caul_0231.
Step 5: [Dihydrolipoyllysine-residue succinyltransferase] S-succinyldihydrolipoyllysine => Succinyl-CoA + Enzyme N6-(dihydrolipoyl)lysine. Succinyl-CoA + Enzyme N6-(dihydrolipoyl)lysine <=> CoA + [Dihydrolipoyllysine-residue succinyltransferase] S-succinyldihydrolipoyllysine (R02570, EC 2.3.1.61). Catalysed by 2-oxoglutarate dehydrogenase E2 component (dihydrolipoamide succinyltransferase): Caul_0232.
Step 6: Enzyme N6-(dihydrolipoyl)lysine <=> Enzyme N6-(lipoyl)lysine. Enzyme N6-(dihydrolipoyl)lysine + NAD+ <=> Enzyme N6-(lipoyl)lysine + NADH + H+ (R07618, EC 1.8.1.4). Catalysed by dihydrolipoyl dehydrogenase: Caul_0235, Caul_1873, Caul_2755.
Step 7: Succinyl-CoA <=> Succinate. ATP + Succinate + CoA <=> ADP + Orthophosphate + Succinyl-CoA (R00405, EC 6.2.1.5). Catalysed by succinyl-CoA synthetase alpha subunit: Caul_0230; succinyl-CoA synthetase beta subunit: Caul_0229. Alternatively: Succinyl-CoA + Acetate <=> Acetyl-CoA + Succinate (R10343, EC 2.8.3.18). Catalysed by succinyl-CoA:acetate CoA-transferase: Caul_5056.
Step 8: Succinate <=> Fumarate. Quinone + Succinate <=> Hydroquinone + Fumarate (R02164, EC 1.3.5.1). Catalysed by succinate dehydrogenase flavoprotein subunit: Caul_4838; succinate dehydrogenase iron-sulfur subunit: Caul_4837; succinate dehydrogenase cytochrome b subunit: Caul_4840; succinate dehydrogenase membrane anchor subunit: Caul_4839.
Step 9: Fumarate <=> (S)-Malate. (S)-Malate <=> Fumarate + H2O (R01082, EC 4.2.1.2). Catalysed by fumarate hydratase, class II: Caul_3367.
Step 10: (S)-Malate <=> Oxaloacetate. (S)-Malate + NAD+ <=> Oxaloacetate + NADH + H+ (R00342, EC 1.1.1.37). Catalysed by malate dehydrogenase: Caul_5004.

Tetrahydrofolate biosynthesis, GTP => THF (module M00126, complete in this genome)
Step 1: GTP <=> Formamidopyrimidine nucleoside triphosphate. GTP + H2O <=> Formamidopyrimidine nucleoside triphosphate (R00428, EC 3.5.4.16). Catalysed by GTP cyclohydrolase IA: Caul_4064, Caul_4530.
Step 2: Formamidopyrimidine nucleoside triphosphate <=> 2,5-Diaminopyrimidine nucleoside triphosphate. Formamidopyrimidine nucleoside triphosphate + H2O <=> 2,5-Diaminopyrimidine nucleoside triphosphate + Formate (R05046, EC 3.5.4.16). Catalysed by GTP cyclohydrolase IA: Caul_4064, Caul_4530.
Step 3: 2,5-Diaminopyrimidine nucleoside triphosphate <=> 2,5-Diamino-6-(5'-triphosphoryl-3',4'-trihydroxy-2'-oxopentyl)-amino-4-oxopyrimidine (R05048, EC 3.5.4.16). Catalysed by GTP cyclohydrolase IA: Caul_4064, Caul_4530.
Step 4: 2,5-Diamino-6-(5'-triphosphoryl-3',4'-trihydroxy-2'-oxopentyl)-amino-4-oxopyrimidine <=> 7,8-Dihydroneopterin 3'-triphosphate. 7,8-Dihydroneopterin 3'-triphosphate + H2O <=> 2,5-Diamino-6-(5'-triphosphoryl-3',4'-trihydroxy-2'-oxopentyl)-amino-4-oxopyrimidine (R04639, EC 3.5.4.16). Catalysed by GTP cyclohydrolase IA: Caul_4064, Caul_4530.
Step 5: 7,8-Dihydroneopterin 3'-triphosphate <=> Dihydroneopterin phosphate. Reaction R04638. No gene is listed for this step.
Step 6: Dihydroneopterin phosphate <=> 7,8-Dihydroneopterin. Reaction R04621. No gene is listed for this step.
Alternative to steps 5-6: 7,8-Dihydroneopterin 3'-triphosphate <=> 7,8-Dihydroneopterin. 7,8-Dihydroneopterin 3'-triphosphate + 3 H2O <=> 7,8-Dihydroneopterin + 3 Orthophosphate (R04620, EC 3.1.3.1). Catalysed by alkaline phosphatase: Caul_3027; alkaline phosphatase D: Caul_0348, Caul_1743.
Step 7: 7,8-Dihydroneopterin <=> 6-(Hydroxymethyl)-7,8-dihydropterin. 7,8-Dihydroneopterin <=> Glycolaldehyde + 6-(Hydroxymethyl)-7,8-dihydropterin (R03504, EC 4.1.2.25). Catalysed by 7,8-dihydroneopterin aldolase/epimerase/oxygenase: Caul_4345.
Step 8: 6-(Hydroxymethyl)-7,8-dihydropterin <=> 6-Hydroxymethyl-7,8-dihydropterin diphosphate. ATP + 6-(Hydroxymethyl)-7,8-dihydropterin <=> AMP + 6-Hydroxymethyl-7,8-dihydropterin diphosphate (R03503, EC 2.7.6.3). Catalysed by 2-amino-4-hydroxy-6-hydroxymethyldihydropteridine diphosphokinase: Caul_1724.
Step 9: From the product of step 7: 6-(Hydroxymethyl)-7,8-dihydropterin <=> Dihydropteroate. 6-(Hydroxymethyl)-7,8-dihydropterin + 4-Aminobenzoate <=> Dihydropteroate + H2O (R03066, EC 2.5.1.15). Catalysed by dihydropteroate synthase: Caul_4421.
Step 10: From the product of step 8: 6-Hydroxymethyl-7,8-dihydropterin diphosphate <=> Dihydropteroate. 6-Hydroxymethyl-7,8-dihydropterin diphosphate + 4-Aminobenzoate <=> Diphosphate + Dihydropteroate (R03067, EC 2.5.1.15). Catalysed by dihydropteroate synthase: Caul_4421.
Step 11: Dihydropteroate <=> Dihydrofolate. ATP + Dihydropteroate + L-Glutamate <=> ADP + Orthophosphate + Dihydrofolate (R02237, EC 6.3.2.12, 6.3.2.17). Catalysed by dihydrofolate synthase / folylpolyglutamate synthase: Caul_4979.
Step 12: Dihydrofolate <=> Tetrahydrofolate. Tetrahydrofolate + NAD+ <=> Dihydrofolate + NADH + H+ (R00936, EC 1.5.1.3). Catalysed by dihydrofolate reductase: Caul_3387. Alternatively: Tetrahydrofolate + NADP+ <=> Dihydrofolate + NADPH + H+ (R00939, EC 1.5.1.3). Catalysed by dihydrofolate reductase: Caul_3387.

Valine/isoleucine biosynthesis, pyruvate => valine / 2-oxobutanoate => isoleucine (module M00019, complete in this genome)
Step 1: Pyruvate <=> (S)-2-Acetolactate. (S)-2-Acetolactate + CO2 <=> 2 Pyruvate (R00226, EC 2.2.1.6). Catalysed by acetolactate synthase I/II/III large subunit: Caul_2723, Caul_3003, Caul_3351, Caul_4353; acetolactate synthase I/III small subunit: Caul_3353.
Step 2: (S)-2-Acetolactate <=> 3-Hydroxy-3-methyl-2-oxobutanoic acid (R05071, EC 1.1.1.86). Catalysed by ketol-acid reductoisomerase: Caul_3381.
Step 3: 3-Hydroxy-3-methyl-2-oxobutanoic acid => (R)-2,3-Dihydroxy-3-methylbutanoate. (R)-2,3-Dihydroxy-3-methylbutanoate + NADP+ <=> 3-Hydroxy-3-methyl-2-oxobutanoic acid + NADPH + H+ (R04440, EC 1.1.1.86). Catalysed by ketol-acid reductoisomerase: Caul_3381.
Alternative to steps 2-3: (S)-2-Acetolactate => (R)-2,3-Dihydroxy-3-methylbutanoate. (R)-2,3-Dihydroxy-3-methylbutanoate + NADP+ <=> (S)-2-Acetolactate + NADPH + H+ (R04439, EC 1.1.1.86). Catalysed by ketol-acid reductoisomerase: Caul_3381.
Step 4: (R)-2,3-Dihydroxy-3-methylbutanoate <=> 3-Methyl-2-oxobutanoic acid. (R)-2,3-Dihydroxy-3-methylbutanoate <=> 3-Methyl-2-oxobutanoic acid + H2O (R04441, EC 4.2.1.9). Catalysed by dihydroxy-acid dehydratase: Caul_3131.
Step 5: 3-Methyl-2-oxobutanoic acid <=> L-Valine. L-Valine + 2-Oxoglutarate <=> 3-Methyl-2-oxobutanoic acid + L-Glutamate (R01214, EC 2.6.1.42). Catalysed by branched-chain amino acid aminotransferase: Caul_4084, Caul_4200.
Step 6: New starting compound: 2-Oxobutanoate <=> (S)-2-Aceto-2-hydroxybutanoate. Pyruvate + 2-Oxobutanoate <=> (S)-2-Aceto-2-hydroxybutanoate + CO2 (R08648, EC 2.2.1.6). Catalysed by acetolactate synthase I/II/III large subunit: Caul_2723, Caul_3003, Caul_3351, Caul_4353; acetolactate synthase I/III small subunit: Caul_3353.
Step 7: (S)-2-Aceto-2-hydroxybutanoate <=> (R)-3-Hydroxy-3-methyl-2-oxopentanoate (R05069, EC 1.1.1.86). Catalysed by ketol-acid reductoisomerase: Caul_3381.
Step 8: (R)-3-Hydroxy-3-methyl-2-oxopentanoate => (R)-2,3-Dihydroxy-3-methylpentanoate. (R)-2,3-Dihydroxy-3-methylpentanoate + NADP+ <=> (R)-3-Hydroxy-3-methyl-2-oxopentanoate + NADPH + H+ (R05068, EC 1.1.1.86). Catalysed by ketol-acid reductoisomerase: Caul_3381.
Step 9: (R)-2,3-Dihydroxy-3-methylpentanoate <=> (S)-3-Methyl-2-oxopentanoic acid. (R)-2,3-Dihydroxy-3-methylpentanoate <=> (S)-3-Methyl-2-oxopentanoic acid + H2O (R05070, EC 4.2.1.9). Catalysed by dihydroxy-acid dehydratase: Caul_3131.
Step 10: (S)-3-Methyl-2-oxopentanoic acid <=> L-Isoleucine. L-Isoleucine + 2-Oxoglutarate <=> (S)-3-Methyl-2-oxopentanoic acid + L-Glutamate (R02199, EC 2.6.1.42). Catalysed by branched-chain amino acid aminotransferase: Caul_4084, Caul_4200.

De novo purine biosynthesis, PRPP + glutamine => IMP (module M00048, complete in this genome)
Step 1: 5-Phospho-alpha-D-ribose 1-diphosphate + L-Glutamine <=> 5-Phosphoribosylamine. 5-Phosphoribosylamine + Diphosphate + L-Glutamate <=> L-Glutamine + 5-Phospho-alpha-D-ribose 1-diphosphate + H2O (R01072, EC 2.4.2.14). Catalysed by amidophosphoribosyltransferase: Caul_2502.
Step 2: 5-Phosphoribosylamine <=> 5'-Phosphoribosylglycinamide. ATP + 5-Phosphoribosylamine + Glycine <=> ADP + Orthophosphate + 5'-Phosphoribosylglycinamide (R04144, EC 6.3.4.13). Catalysed by phosphoribosylamine---glycine ligase: Caul_4544.
Step 3: 5'-Phosphoribosylglycinamide <=> 5'-Phosphoribosyl-N-formylglycinamide. 10-Formyltetrahydrofolate + 5'-Phosphoribosylglycinamide <=> Tetrahydrofolate + 5'-Phosphoribosyl-N-formylglycinamide (R04325, EC 2.1.2.2). Catalysed by phosphoribosylglycinamide formyltransferase 1: Caul_2544.
Step 4: 5'-Phosphoribosyl-N-formylglycinamide <=> 2-(Formamido)-N1-(5'-phosphoribosyl)acetamidine. ATP + 5'-Phosphoribosyl-N-formylglycinamide + L-Glutamine + H2O <=> ADP + Orthophosphate + 2-(Formamido)-N1-(5'-phosphoribosyl)acetamidine + L-Glutamate (R04463, EC 6.3.5.3). Catalysed by phosphoribosylformylglycinamidine synthase subunit PurS: Caul_3444; phosphoribosylformylglycinamidine synthase subunit PurQ / glutaminase: Caul_3449; phosphoribosylformylglycinamidine synthase subunit PurL: Caul_3455.
Step 5: 2-(Formamido)-N1-(5'-phosphoribosyl)acetamidine <=> Aminoimidazole ribotide. ATP + 2-(Formamido)-N1-(5'-phosphoribosyl)acetamidine <=> ADP + Orthophosphate + Aminoimidazole ribotide (R04208, EC 6.3.3.1). Catalysed by phosphoribosylformylglycinamidine cyclo-ligase: Caul_2545.
Step 6: Aminoimidazole ribotide <=> 5-Carboxyamino-1-(5-phospho-D-ribosyl)imidazole. ATP + Aminoimidazole ribotide + HCO3- <=> ADP + Orthophosphate + 5-Carboxyamino-1-(5-phospho-D-ribosyl)imidazole (R07404, EC 6.3.4.18). Catalysed by 5-(carboxyamino)imidazole ribonucleotide synthase: Caul_0903.
Step 7: 5-Carboxyamino-1-(5-phospho-D-ribosyl)imidazole <=> 1-(5-Phospho-D-ribosyl)-5-amino-4-imidazolecarboxylate (R07405, EC 5.4.99.18). Catalysed by 5-(carboxyamino)imidazole ribonucleotide mutase: Caul_0904.
Step 8: 1-(5-Phospho-D-ribosyl)-5-amino-4-imidazolecarboxylate <=> 1-(5'-Phosphoribosyl)-5-amino-4-(N-succinocarboxamide)-imidazole. ATP + 1-(5-Phospho-D-ribosyl)-5-amino-4-imidazolecarboxylate + L-Aspartate <=> ADP + Orthophosphate + 1-(5'-Phosphoribosyl)-5-amino-4-(N-succinocarboxamide)-imidazole (R04591, EC 6.3.2.6). Catalysed by phosphoribosylaminoimidazole-succinocarboxamide synthase: Caul_3443.
Step 9: 1-(5'-Phosphoribosyl)-5-amino-4-(N-succinocarboxamide)-imidazole <=> 1-(5'-Phosphoribosyl)-5-amino-4-imidazolecarboxamide. 1-(5'-Phosphoribosyl)-5-amino-4-(N-succinocarboxamide)-imidazole <=> Fumarate + 1-(5'-Phosphoribosyl)-5-amino-4-imidazolecarboxamide (R04559, EC 4.3.2.2). Catalysed by adenylosuccinate lyase: Caul_3439.
Step 10: 1-(5'-Phosphoribosyl)-5-amino-4-imidazolecarboxamide <=> 1-(5'-Phosphoribosyl)-5-formamido-4-imidazolecarboxamide. 10-Formyltetrahydrofolate + 1-(5'-Phosphoribosyl)-5-amino-4-imidazolecarboxamide <=> Tetrahydrofolate + 1-(5'-Phosphoribosyl)-5-formamido-4-imidazolecarboxamide (R04560, EC 2.1.2.3). Catalysed by phosphoribosylaminoimidazolecarboxamide formyltransferase / IMP cyclohydrolase: Caul_4782.
Step 11: 1-(5'-Phosphoribosyl)-5-formamido-4-imidazolecarboxamide <=> IMP. IMP + H2O <=> 1-(5'-Phosphoribosyl)-5-formamido-4-imidazolecarboxamide (R01127, EC 3.5.4.10). Catalysed by phosphoribosylaminoimidazolecarboxamide formyltransferase / IMP cyclohydrolase: Caul_4782.

Lysine biosynthesis, succinyl-DAP pathway, aspartate => lysine (module M00016, complete in this genome)
Step 1: L-Aspartate <=> 4-Phospho-L-aspartate. ATP + L-Aspartate <=> ADP + 4-Phospho-L-aspartate (R00480, EC 2.7.2.4). Catalysed by aspartate kinase: Caul_0950.
Step 2: 4-Phospho-L-aspartate <=> L-Aspartate 4-semialdehyde. L-Aspartate 4-semialdehyde + Orthophosphate + NADP+ <=> 4-Phospho-L-aspartate + NADPH + H+ (R02291, EC 1.2.1.11). Catalysed by aspartate-semialdehyde dehydrogenase: Caul_4072, Caul_4618.
Step 3: L-Aspartate 4-semialdehyde <=> (2S,4S)-4-Hydroxy-2,3,4,5-tetrahydrodipicolinate. L-Aspartate 4-semialdehyde + Pyruvate <=> (2S,4S)-4-Hydroxy-2,3,4,5-tetrahydrodipicolinate + H2O (R10147, EC 4.3.3.7). Catalysed by 4-hydroxy-tetrahydrodipicolinate synthase: Caul_3086.
